AGORA2 Salmonella enterica subsp enterica serovar Newport str Shandong 3: Folate metabolism
Organism: Salmonella enterica subsp enterica serovar Newport str Shandong 3
28 reactions and 29 genes.

- chorismate + L-glutamine -> 4-amino-4-deoxychorismate + L-glutamate in the cytosol. 4-amino-4-deoxychorismate synthase (EC 2.6.1.85), encoded by 1275977.3.246_22.peg or 1275977.3.2887_21.peg.
- 4-amino-4-deoxychorismate -> 4-Aminobenzoate + H+ + Pyruvate in the cytosol. 4-aminobenzoate synthase (EC 4.1.3.38), encoded by 1275977.3.900.peg.
- 2-Amino-4-hydroxy-6-hydroxymethyl-7,8-dihydropteridine + 4-Aminobenzoate -> Dihydropteroate + H2O in the cytosol. dihydropteroate synthase (EC 2.5.1.15), encoded by (WP_000764711.1 or G207_RS33480) or WP_000445186.1.
- ATP + Dihydropteroate + L-glutamate -> ADP + 7,8-Dihydrofolate + H+ + phosphate in the cytosol. dihydrofolate synthase (EC 6.3.2.12), encoded by 1275977.3.3028_11_19.peg.
- 7,8-Dihydrofolate + NADP+ <-> Folate + NADPH in the cytosol. dihydrofolate reductase (EC 1.5.1.3), encoded by WP_000624379.1 or G207_RS41330.
- 7,8-Dihydrofolate + H+ + NADPH <-> NADP+ + 5,6,7,8-Tetrahydrofolate in the cytosol. Dihydrofolate Reductase (EC 1.5.1.3), encoded by 1275977.3.3675_12.peg.
- 5-formyltetrahydrofolate(2-) + L-glutamate <-> H+ + N-Formyl-L-glutamate + 5,6,7,8-Tetrahydrofolate in the cytosol. 5-Formyltetrahydrofolate:L-glutamate N-formiminotransferase, encoded by G207_RS46350 or WP_001285165.1.
- ATP + L-glutamate + 5,6,7,8-Tetrahydrofolate -> ADP + H+ + phosphate + Tetrahydrofolyl-[Glu](2) in the cytosol. TetrahydrofolateL-glutamate gamma-ligase (ADP-forming) (EC 6.3.2.17), encoded by 1275977.3.3028_11_19.peg.
- 5-Formiminotetrahydrofolate + L-glutamate <-> N-Formimidoyl-L-glutamate + H+ + 5,6,7,8-Tetrahydrofolate in the cytosol. Glutamate formiminotransferase (EC 2.1.2.5) @ Glutamate formyltransferase, encoded by WP_001285165.1 or G207_RS46350.
- Glycine + NAD+ + 5,6,7,8-Tetrahydrofolate -> CO2 + 5,10-Methylenetetrahydrofolate + NADH + Ammonium in the cytosol. Glycine Cleavage System (EC 2.1.2.10), encoded by WP_000972963.1 or (G207_RS38960 or WP_001028589.1).
- 5-Methyltetrahydrofolate + NADP+ <-> 2 H+ + 5,10-Methylenetetrahydrofolate + NADPH in the cytosol. methylenetetrahydrofolate reductase NADPH2 (EC 1.5.1.20), encoded by G207_RS43465 or WP_000007504.1.
- 5,10-Methylenetetrahydrofolate + NADP+ <-> 5,10-Methenyltetrahydrofolate + NADPH in the cytosol. Methylenetetrahydrofolate Dehydrogenase (NADP) (EC 1.5.1.5), encoded by G207_RS40930 and G207_RS40930.
- 5-formyltetrahydrofolate(2-) + H+ <-> H2O + 5,10-Methenyltetrahydrofolate in the cytosol. aminomethyltransferase, encoded by G207_RS38960 or WP_001028589.1.
- H2O + 5,10-Methenyltetrahydrofolate <-> 10-Formyltetrahydrofolate + H+ in the cytosol. Methenyltetrahydrofolate Cyclohydrolase (EC 3.5.4.9), encoded by G207_RS40930 and G207_RS40930.
- 10-Formyltetrahydrofolate + ATP + 4 L-glutamate -> 10-formyltetrahydrofolate-[Glu](5) + ADP + 3 H2O + H+ + phosphate in the cytosol. Folylpolyglutamate Synthetase (10Fthf) (EC 6.3.2.17), encoded by G207_RS38285 and G207_RS38285.
- 10-Formyltetrahydrofolate + H2O -> Formate + H+ + 5,6,7,8-Tetrahydrofolate in the cytosol. formyltetrahydrofolate deformylase (EC 3.5.1.10), encoded by G207_RS25635 or WP_001191156.1.
- N2-Formyl-N1-(5-phospho-D-ribosyl)glycinamide + 2 H+ + 5,6,7,8-Tetrahydrofolate <-> N1-(5-Phospho-D-ribosyl)glycinamide + H2O + 5,10-Methenyltetrahydrofolate in the cytosol. rxn03005, encoded by WP_001028589.1 or G207_RS38960.
- 2-Amino-4-hydroxy-6-hydroxymethyl-7,8-dihydropteridine diphosphate + 4-Aminobenzoate -> Dihydropteroate + Diphosphate in the cytosol. dihydropteroate synthase (EC 2.5.1.15), encoded by 1275977.3.1988.peg.
- meso-2,6-Diaminoheptanedioate + H2O + NADP+ <-> H+ + L-2-Amino-6-oxopimelate + NADPH + Ammonium in the cytosol. Meso-diaminopimelate D-dehydrogenase (EC 1.4.1.16), encoded by 1275977.3.1694.peg.
- 7,8-dihydroneopterin 3-triphosphate(4-) + H2O -> Dihydroneopterin monophosphate + H+ + Diphosphate in the cytosol. Dihydroneopterin triphosphate pyrophosphatase (EC 3.6.1.-), no gene assigned.
- Dihydroneopterin monophosphate + H2O -> Dihydroneopterin + phosphate in the cytosol. Dihydroneopterin monophosphate dephosphorylase (EC 3.6.1.-), no gene assigned.
- Dihydroneopterin -> 2-Amino-4-hydroxy-6-hydroxymethyl-7,8-dihydropteridine + glycolaldehyde in the cytosol. dihydroneopterin aldolase (EC 4.1.2.25), encoded by 1275977.3.1905_7.peg.
- 2-Amino-4-hydroxy-6-hydroxymethyl-7,8-dihydropteridine + ATP -> 2-Amino-4-hydroxy-6-hydroxymethyl-7,8-dihydropteridine diphosphate + AMP + H+ in the cytosol. 2-amino-4-hydroxy-6-hydroxymethyldihydropteridine diphosphokinase (EC 2.7.6.3), encoded by 1275977.3.3782.peg.
- 5-formyltetrahydrofolate(2-) + ATP -> ADP + 5,10-Methenyltetrahydrofolate + phosphate in the cytosol. 5-Formethyltetrahydrofolate Cyclo-Ligase (EC 6.3.3.2), encoded by (G207_RS32350 or WP_001531806.1) or WP_001263765.1.
- GTP + H2O -> Formamidopyrimidine nucleoside triphosphate in the cytosol. GTP 7, 8-8, 9-Dihydrolase (EC 3.5.4.16), encoded by G207_RS43795.
- Formamidopyrimidine nucleoside triphosphate + H2O -> 2,5-Diaminopyrimidine nucleoside triphosphate + Formate + H+ in the cytosol. Formamidopyrimidine Nucleoside Triphosphate 7, 8-8, 9-Dihydrolase (EC 3.5.4.16), encoded by G207_RS43795.
- 2,5-Diaminopyrimidine nucleoside triphosphate -> 2,5-Diamino-6-(5-triphosphoryl-3,4-trihydroxy-2-oxopentyl)- amino-4-oxopyrimidine in the cytosol. GTP 7, 8-8, 9-Dihydrolase (EC 3.5.4.16), encoded by G207_RS43795.
- 7,8-dihydroneopterin 3-triphosphate(4-) + H2O -> 2,5-Diamino-6-(5-triphosphoryl-3,4-trihydroxy-2-oxopentyl)- amino-4-oxopyrimidine in the cytosol. 2-Amino-4-Hydroxy-6- (Erythro-1, 2, 3-Trihydroxypropyl) Dihydropteridine Triphosphate 7, 8-8, 9-Dihydrolase (EC 3.5.4.16), encoded by G207_RS43795.